A KEGG organism pathway
Organism: Enterobacter sp. T2 (Prokaryotes > Bacteria > Enterobacteria > Enterobacter)
Genes are placed on KEGG's reference pathway by orthology. The organism may not use every step.
Only part of this genome's gene assignments is listed here.

Reaction sequence 1:
1) Ascorbate => L-Ascorbate 6-phosphate. Protein N(pi)-phospho-L-histidine + Ascorbate <=> Protein histidine + L-Ascorbate 6-phosphate (R07671, EC 2.7.1.194). Catalysed by ascorbate PTS system EIIA or EIIAB component: ulaC (G0034_02010), G0034_16165; ascorbate PTS system EIIB component: ulaB (G0034_02005), G0034_16160.
2) L-Ascorbate 6-phosphate => 3-Dehydro-L-gulonate 6-phosphate. L-Ascorbate 6-phosphate + H2O <=> 3-Dehydro-L-gulonate 6-phosphate (R07677, EC 3.1.1.-). Catalysed by L-ascorbate 6-phosphate lactonase: ulaG (G0034_01995).
3) 3-Dehydro-L-gulonate 6-phosphate => L-Xylulose 5-phosphate. 3-Dehydro-L-gulonate 6-phosphate + H+ <=> L-Xylulose 5-phosphate + CO2 (R07125, EC 4.1.1.85). Catalysed by 3-dehydro-L-gulonate-6-phosphate decarboxylase: ulaD (G0034_02015).
4) L-Xylulose 5-phosphate => L-Ribulose 5-phosphate. L-Ribulose 5-phosphate <=> L-Xylulose 5-phosphate (R03244, EC 5.1.3.22). Catalysed by L-ribulose-5-phosphate 3-epimerase: G0034_02020.
5) L-Ribulose 5-phosphate <=> D-Xylulose 5-phosphate (R05850, EC 5.1.3.4). Catalysed by L-ribulose-5-phosphate 4-epimerase: G0034_02025, araD (G0034_03505).

Reaction sequence 2:
1) UDP-glucose => UDP-glucuronate. UDP-glucose + H2O + 2 NAD+ <=> UDP-glucuronate + 2 NADH + 2 H+ (R00286, EC 1.1.1.22). Catalysed by UDPglucose 6-dehydrogenase: ugd (G0034_15165).
2) UDP-glucuronate <=> UDP-D-galacturonate (R01385, EC 5.1.3.6). Catalysed by UDP-glucuronate 4-epimerase: G0034_15160.

Further reactions:
* D-Glucuronolactone <=> D-Glucarate. D-Glucuronolactone + NAD+ + 2 H2O <=> D-Glucarate + NADH + H+ (R02957, EC 1.2.1.3). Catalysed by aldehyde dehydrogenase (NAD+): G0034_02805.
* D-Glucarate <=> 5-Dehydro-4-deoxy-D-glucarate. D-Glucarate <=> 5-Dehydro-4-deoxy-D-glucarate + H2O (R02752, EC 4.2.1.40). Catalysed by glucarate dehydratase: gudD (G0034_18285).
* 2,5-Dioxopentanoate <=> 2-Oxoglutarate. 2,5-Dioxopentanoate + NADP+ + H2O <=> 2-Oxoglutarate + NADPH + H+ (R00264, EC 1.2.1.3). Catalysed by aldehyde dehydrogenase (NAD+): G0034_02805.
* 5-Dehydro-4-deoxy-D-glucarate <=> 2-Hydroxy-3-oxopropanoate + Pyruvate. 5-Dehydro-4-deoxy-D-glucarate <=> Pyruvate + 2-Hydroxy-3-oxopropanoate (R02754, EC 4.1.2.20). Catalysed by 2-dehydro-3-deoxyglucarate aldolase: garL (G0034_19990).
* 2-Hydroxy-3-oxopropanoate + Pyruvate <=> 2-Dehydro-3-deoxy-D-glucarate (R03277, EC 4.1.2.20). Catalysed by 2-dehydro-3-deoxyglucarate aldolase: garL.
* D-Glucarate <=> 2-Dehydro-3-deoxy-D-glucarate. D-Glucarate <=> 2-Dehydro-3-deoxy-D-glucarate + H2O (R08056, EC 4.2.1.40). Catalysed by glucarate dehydratase: gudD.
* D-Galactarate <=> 5-Dehydro-4-deoxy-D-glucarate. D-Galactarate <=> 5-Dehydro-4-deoxy-D-glucarate + H2O (R05608, EC 4.2.1.42). Catalysed by galactarate dehydratase: garD (G0034_19995).

The pathway described above: Ascorbate and aldarate metabolism - Enterobacter sp. T2
KEGG pathway enz00053
Class: Metabolism > Carbohydrate metabolism

Modules complete in this genome:
* Ascorbate degradation, ascorbate => D-xylulose-5P (M00550)
* UDP-GlcA/GalA biosynthesis, UDP-Glc => UDP-GlcA => UDP-GalA (M00999)
